iCBI665 (EarthToMooney/scRBA): Cofactor and Prosthetic Group Biosynthesis
Organism: an organism or community that the file does not name
64 reactions and 80 genes.
The model file names no subsystems; reactions are grouped by the subsystem or pathway that their identifiers have in BiGG, VMH, KEGG or MetaCyc, so a group may be only a fragment of its pathway.

1. Porphobilinogen synthase (PPBNGS), EC 4.2.1.24
   2 5 Aminolevulinate => 2 H2O + H plus + Porphobilinogen  (cytosol_0)
   Genes: CLO1313_RS00595_CDS_1 [CLO1313_RS00595]
   Rhea 24064, 24065, 24066, 24067; KEGG R00036; MetaNetX MNXR4380

2. Aspartate 1-decarboxylase (ASP1DC), EC 4.1.1.11, 4.1.1.15
   H plus + L Aspartate => CO2 + beta Alanine  (cytosol_0)
   Genes: CLO1313_RS06685_CDS_1 [CLO1313_RS06685]
   Rhea 19497, 19498, 19499, 19500; KEGG R00489; MetaNetX MNXR855

3. Pantothenate synthase (PANTS), EC 6.3.2.1
   ATP + beta Alanine + Pantoate => PPi + 2 H plus + AMP + PAN  (cytosol_0)
   Genes: CLO1313_RS06680_CDS_1 [CLO1313_RS06680]
   Rhea 10912, 10913, 10914, 10915; KEGG R02473; MetaNetX MNXR4088

4. Dihydrofolate reductase (DHFR), EC 1.5.1.3
   H plus + NADPH + Dihydrofolate => NADP + Tetrahydrofolate  (cytosol_0)
   Genes: CLO1313_RS05255_CDS_1 [CLO1313_RS05255] or CLO1313_RS09110_CDS_1 [CLO1313_RS09110]
   Rhea 15009, 15010, 15011, 15012; KEGG R00939; MetaNetX MNXR1561

5. Sirohydrochlorin ferrochelatase (SHCHF), EC 4.99.1.4
   2 H plus + Siroheme <=> Fe2 plus + Sirochlorin  (cytosol_0)
   Genes: CLO1313_RS00580_CDS_1 [CLO1313_RS00580]
   KEGG R02864; MetaNetX MNXR55914

6. 8-amino-7-oxononanoate synthase (AOXSr), EC 2.3.1.47
   H plus + L Alanine + Pimeloyl CoA <=> CO2 + CoA + 8 Amino 7 oxononanoate  (cytosol_0)
   Genes: CLO1313_RS11210_CDS_1 [CLO1313_RS11210]
   Rhea 20712, 20713, 20714, 20715; KEGG R03210; MetaNetX MNXR733

7. Adenosylmethionine-8-amino-7-oxononanoate transaminase (AMAOTr), EC 2.6.1.62
   S Adenosyl L methionine + 8 Amino 7 oxononanoate <=> 7 8 Diaminononanoate + S Adenosyl 4 methylthio 2 oxobutanoate  (cytosol_0)
   Genes: CLO1313_RS11195_CDS_1 [CLO1313_RS11195]
   Rhea 16861, 16862, 16863, 16864; KEGG R03231; MetaNetX MNXR700

8. Dethiobiotin synthase (DBTS), EC 6.3.3.3
   CO2 + ATP + 7 8 Diaminononanoate => Phosphate + 3 H plus + ADP + Dethiobiotin  (cytosol_0)
   Genes: CLO1313_RS11215_CDS_1 [CLO1313_RS11215]
   Rhea 15805, 15806, 15807, 15808; KEGG R03182; MetaNetX MNXR1455

9. Phosphopantothenoylcysteine decarboxylase (PPCDC), EC 4.1.1.36
   H plus + R 4 Phosphopantothenoyl L cysteine => CO2 + Phosphopantetheine  (cytosol_0)
   Genes: CLO1313_RS04825_CDS_1 [CLO1313_RS04825]
   Rhea 16793, 16794, 16795, 16796; KEGG R03269; MetaNetX MNXR4382

10. Nicotinate-nucleotide diphosphorylase (carboxylating) (NNDPR), EC 2.4.2.19
   H plus + PRPP + Quinolinate => PPi + CO2 + Nicotinate ribonucleotide  (cytosol_0)
   Genes: CLO1313_RS15330_CDS_1 [CLO1313_RS15330]
   Rhea 12733, 12734, 12735, 12736; KEGG R03348; MetaNetX MNXR55770

11. Nicotinate-nucleotide dimethylbenzimidazole phosphoribosyltransferase (NNDMBRT), EC 2.4.2.21
   Nicotinate ribonucleotide + Dimethylbenzimidazole => H plus + Niacin + alpha Ribazole 5 phosphate  (cytosol_0)
   Genes: CLO1313_RS04910_CDS_1 [CLO1313_RS04910]
   Rhea 11196, 11197, 11198, 11199; KEGG R04148; MetaNetX MNXR3837

12. Alpha-ribazole 5-phosphate phosphatase (RZ5PP), EC 3.1.3.73
   H2O + alpha Ribazole 5 phosphate => Phosphate + alpha Ribazole  (cytosol_0)
   Genes: CLO1313_RS07660_CDS_1 [CLO1313_RS07660] or CLO1313_RS06455_CDS_1 [CLO1313_RS06455] or CLO1313_RS03645_CDS_1 [CLO1313_RS03645] or CLO1313_RS00415_CDS_1 [CLO1313_RS00415]
   Rhea 24456, 24457, 24458, 24459; KEGG R04594; MetaNetX MNXR4671

13. Adenosylcobalamin 5'-phosphate synthase (ADOCBLS), EC 2.7.8.26
   alpha Ribazole + Adenosylcobinamide GDP => H plus + GMP + Calomide  (cytosol_0)
   Genes: CLO1313_RS03640_CDS_1 [CLO1313_RS03640]
   Rhea 16049, 16050, 16051, 16052; KEGG R05223; MetaNetX MNXR496

14. 5-amino-6-(5-phosphoribosylamino)uracil reductase (APRAUR), EC 1.1.1.193
   H plus + NADPH + 5 Amino 6 5 phosphoribosylaminouracil => NADP + 5 Amino 6 5 phosphoribitylaminouracil  (cytosol_0)
   Genes: CLO1313_RS10785_CDS_1 [CLO1313_RS10785]
   Rhea 17845, 17846, 17847, 17848; KEGG R03458; MetaNetX MNXR745

15. Diaminohydroxyphosphoribosylaminopryrimidine deaminase (25drapp) (DHPPDA2), EC 3.5.4.26
   H2O + H plus + 2 5 Diamino 6 5 phosphoribosylamino 4 pyrimidineone => NH3 + 5 Amino 6 5 phosphoribosylaminouracil  (cytosol_0)
   Genes: CLO1313_RS10785_CDS_1 [CLO1313_RS10785]
   Rhea 21868, 21869, 21870, 21871; KEGG R03459; MetaNetX MNXR1583

16. Glutamyl-tRNA reductase (GLUTRR), EC 1.2.1.70
   H plus + NADPH + L Glutamyl tRNA Glu => NADP + L Glutamate1 semialdehyde + tRNA Glu  (cytosol_0)
   Genes: CLO1313_RS00575_CDS_1 [CLO1313_RS00575]
   Rhea 12344, 12345, 12346, 12347; KEGG R04109; MetaNetX MNXR48203

17. Glutamate-1-semialdehyde aminotransferase (G1SAT), EC 5.4.3.8
   5 Aminolevulinate <=> L Glutamate1 semialdehyde  (cytosol_0)
   Genes: CLO1313_RS00600_CDS_1 [CLO1313_RS00600]
   Rhea 14265, 14266, 14267, 14268; KEGG R02272; MetaNetX MNXR2422

18. Glutamyl-tRNA synthetase (GLUTRS), EC 6.1.1.17, 6.1.1.24
   ATP + L Glutamate + tRNA Glu => PPi + H plus + AMP + L Glutamyl tRNA Glu  (cytosol_0)
   Genes: CLO1313_RS07965_CDS_1 [CLO1313_RS07965]
   Rhea 23540, 23541, 23542, 23543; KEGG R05578; MetaNetX MNXR48752

19. Adenosyl cobinamide phosphate guanyltransferase (ACBIPGT), EC 2.7.7.62, 2.7.1.156
   GTP + Adenosyl cobinamide phosphate <=> PPi + H plus + Adenosylcobinamide GDP  (cytosol_0)
   Genes: CLO1313_RS03635_CDS_1 [CLO1313_RS03635]
   Rhea 22712, 22713, 22714, 22715; KEGG R05222; MetaNetX MNXR356

20. 1-deoxy-D-xylulose 5-phosphate synthase (DXPS), EC 2.2.1.7
   H plus + Pyruvate + Glyceraldehyde3 phosphate => CO2 + 1 deoxy D xylulose5 phosphate  (cytosol_0)
   Genes: CLO1313_RS07055_CDS_1 [CLO1313_RS07055]
   Rhea 12605, 12606, 12607, 12608; KEGG R05636; MetaNetX MNXR1819

21. Cobinamide adenyltransferase (CBIAT), EC 2.5.1.17
   H plus + ATP + Cobinamide => Triphosphate + Adenosyl cobinamide  (cytosol_0)
   Genes: CLO1313_RS06355_CDS_1 [CLO1313_RS06355]
   Rhea 14725, 14726, 14727, 14728; KEGG R07268; MetaNetX MNXR1053

22. Adenosyl cobinamide kinase (ADOCBIK), EC 2.7.1.156
   ATP + Adenosyl cobinamide => H plus + ADP + Adenosyl cobinamide phosphate  (cytosol_0)
   Genes: CLO1313_RS03635_CDS_1 [CLO1313_RS03635]
   Rhea 15769, 15770, 15771, 15772; KEGG R05221; MetaNetX MNXR495

23. 1-hydroxy-2-methyl-2-(E)-butenyl 4-diphosphate reductase (ipdp) (IPDPS), EC 1.17.1.2
   H plus + NADH + 1 Hydroxy 2 methyl 2 butenyl 4 diphosphate => H2O + NAD + Isopentenyldiphosphate  (cytosol_0)
   Genes: CLO1313_RS15600_CDS_1 [CLO1313_RS15600]
   Rhea 24821, 24822, 24823, 24824; KEGG R08210; MetaNetX MNXR55241

24. Dimethylallyltranstransferase (DMATT), EC 2.5.1.1
   DMAPP + Isopentenyldiphosphate => PPi + H plus + Geranylgeranyl diphosphate  (cytosol_0)
   Genes: CLO1313_RS07040_CDS_1 [CLO1313_RS07040]
   Rhea 22408, 22409, 22410, 22411; KEGG R01658; MetaNetX MNXR55238

25. 1-hydroxy-2-methyl-2-(E)-butenyl 4-diphosphate reductase (dmpp) (DMPPS), EC 1.17.1.2
   H plus + NADH + 1 Hydroxy 2 methyl 2 butenyl 4 diphosphate => H2O + NAD + DMAPP  (cytosol_0)
   Genes: CLO1313_RS15600_CDS_1 [CLO1313_RS15600]
   Rhea 24821, 24822, 24823, 24824; KEGG R08210; MetaNetX MNXR55241

26. 2-dehydropantoate 2-reductase (DPR), EC 1.1.1.169
   H plus + NADPH + 2 Dehydropantoate => NADP + Pantoate  (cytosol_0)
   Genes: Unknown [U]
   KEGG R02472

27. Undecaprenyl diphosphate synthase (UDCPDPS), EC 2.5.1.31
   8 Isopentenyldiphosphate + Farnesyldiphosphate => 8 PPi + 8 H plus + Bactoprenyl diphosphate  (cytosol_0)
   Genes: CLO1313_RS06175_CDS_1 [CLO1313_RS06175]
   Rhea 27551, 27552, 27553, 27554; KEGG R06447; MetaNetX MNXR55990

28. Octaprenyl pyrophosphate synthase (OCTDPS), EC 2.5.1.90
   5 Isopentenyldiphosphate + Farnesyldiphosphate => 5 PPi + 5 H plus + Farnesylfarnesylgeraniol  (cytosol_0)
   Genes: CLO1313_RS08450_CDS_1 [CLO1313_RS08450]
   KEGG R09248

29. 1,4-dihydroxy-2-naphthoate octaprenyltransferase (DHNAOT4), EC 2.5.1.74
   1 4 Dihydroxy 2 naphthoate + Farnesylfarnesylgeraniol => PPi + H plus + CO2 + 2dmmq7  (cytosol_0)
   Genes: CLO1313_RS03015_CDS_1 [CLO1313_RS03015]
   KEGG R05617

30. Nicotinic acid mononucleotide pyrophosphorylase (NAMNPP), EC 2.4.2.11, 6.3.4.21
   H2O + ATP + PRPP + Niacin => Phosphate + PPi + H plus + ADP + Nicotinate ribonucleotide  (cytosol_0)
   Genes: CLO1313_RS05505_CDS_1 [CLO1313_RS05505]
   Rhea 13393, 13394, 13395, 13396; KEGG R01724; MetaNetX MNXR55749

31. Pantothenate kinase (PNTK), EC 2.7.1.33
   ATP + PAN => H plus + ADP + 4 phosphopantothenate  (cytosol_0)
   Genes: CLO1313_RS00905_CDS_1 [CLO1313_RS00905]
   Rhea 22472, 22473, 22474, 22475; KEGG R02971; MetaNetX MNXR5843

32. Phosphopantothenate-cysteine ligase (PPNCL2), EC 6.3.2.5
   CTP + L Cysteine + 4 phosphopantothenate => PPi + 2 H plus + CMP + R 4 Phosphopantothenoyl L cysteine  (cytosol_0)
   Genes: CLO1313_RS04825_CDS_1 [CLO1313_RS04825]
   Rhea 19397, 19398, 19399, 19400; KEGG R04231; MetaNetX MNXR4400

33. Hydroxymethylbilane synthase (HMBS), EC 2.5.1.61
   H2O + 4 Porphobilinogen => 4 NH3 + Hydroxymethylbilane  (cytosol_0)
   Genes: CLO1313_RS00585_CDS_1 [CLO1313_RS00585]
   Rhea 13185, 13186, 13187, 13188; MetaNetX MNXR2980

34. NAD kinase (NADK), EC 2.7.1.22
   ATP + NAD => H plus + ADP + NADP  (cytosol_0)
   Genes: CLO1313_RS07110_CDS_1 [CLO1313_RS07110]
   Rhea 18629, 18630, 18631, 18632; KEGG R00104; MetaNetX MNXR3759

35. Dephospho-CoA kinase (DPCOAK), EC 2.7.1.24
   ATP + Dephospho CoA => H plus + ADP + CoA  (cytosol_0)
   Genes: CLO1313_RS06770_CDS_1 [CLO1313_RS06770]
   Rhea 18245, 18246, 18247, 18248; KEGG R00130; MetaNetX MNXR1772

36. GTP cyclohydrolase II (25drapp) (GTPCII2), EC 3.5.4.25
   3 H2O + GTP => PPi + 3 H plus + Formate + 2 5 Diamino 6 5 phosphoribosylamino 4 pyrimidineone  (cytosol_0)
   Genes: CLO1313_RS10775_CDS_1 [CLO1313_RS10775]
   Rhea 23704, 23705, 23706, 23707; KEGG R00425; MetaNetX MNXR2835

37. GTP diphosphokinase (GTPDPK), EC 2.7.6.5
   ATP + GTP => H plus + AMP + Guanosine 5 triphosphate 3 diphosphate  (cytosol_0)
   Genes: CLO1313_RS04655_CDS_1 [CLO1313_RS04655]
   Rhea 22088, 22089, 22090, 22091; KEGG R00429; MetaNetX MNXR55610

38. Guanosine-5'-triphosphate,3'-diphosphate diphosphatase (GTPDPDP), EC 3.6.1.11, 3.6.1.40
   H2O + Guanosine 5 triphosphate 3 diphosphate => Phosphate + H plus + Guanosine 3 5 bisdiphosphate  (cytosol_0)
   Genes: CLO1313_RS00855_CDS_1 [CLO1313_RS00855]
   Rhea 13073, 13074, 13075, 13076; KEGG R03409; MetaNetX MNXR55609

39. Guanosine-3',5'-bis(diphosphate) 3'-diphosphatase (PPGPPDP), EC 3.1.7.2
   H2O + Guanosine 3 5 bisdiphosphate => PPi + H plus + GDP  (cytosol_0)
   Genes: CLO1313_RS04655_CDS_1 [CLO1313_RS04655]
   KEGG R00336

40. Thiamin pyrophosphatase (TDP), EC 3.6.1.15
   H2O + TPP => Phosphate + 2 H plus + Thiamine phosphate  (cytosol_0)
   Genes: CLO1313_RS10355_CDS_1 [CLO1313_RS10355]
   KEGG R00615

41. 3-methyl-2-oxobutanoate hydroxymethyltransferase (MOHMT), EC 2.1.2.11
   H2O + 5 10 Methylenetetrahydrofolate + 3 Methyl 2 oxobutanoate => Tetrahydrofolate + 2 Dehydropantoate  (cytosol_0)
   Genes: CLO1313_RS06675_CDS_1 [CLO1313_RS06675]
   Rhea 11824, 11825, 11826, 11827; MetaNetX MNXR3626

42. Acyl-carrier protein synthase (ACPS1), EC 2.7.8.7, 2.7.8.-
   CoA + apo ACP => H plus + Adenosine 3 5 bisphosphate + ACP  (cytosol_0)
   Genes: CLO1313_RS07510_CDS_1 [CLO1313_RS07510]
   KEGG R01625; MetaNetX MNXR35618

43. 4-amino-4-deoxychorismate synthase (ADCS), EC 2.6.1.85
   L Glutamine + Chorismate => L Glutamate + ADC  (cytosol_0)
   Genes: CLO1313_RS06815_CDS_1 [CLO1313_RS06815] or CLO1313_RS06820_CDS_1 [CLO1313_RS06820] or CLO1313_RS10310_CDS_1 [CLO1313_RS10310]
   KEGG R01716

44. 4-aminobenzoate synthase (ADCL), EC 4.1.3.38
   ADC => H plus + Pyruvate + ABEE  (cytosol_0)
   Genes: Unknown [U]
   KEGG R05553

45. Dihydropteroate synthase (DHPS2_1), EC 2.5.1.15
   ABEE + 2 Amino 4 hydroxy 6 hydroxymethyl 7 8 dihydropteridinediphosphate => PPi + H plus + Dihydropteroate  (cytosol_0)
   Genes: CLO1313_RS00870_CDS_1 [CLO1313_RS00870]
   Rhea 19949, 19950, 19951, 19952; KEGG R03067; MetaNetX MNXR55231

46. Dihydrofolate synthase (DHFS), EC 6.3.2.12, 6.3.2.17
   ATP + L Glutamate + Dihydropteroate => Phosphate + H plus + ADP + Dihydrofolate  (cytosol_0)
   Genes: CLO1313_RS04435_CDS_1 [CLO1313_RS04435]
   Rhea 23584, 23585, 23586, 23587; KEGG R02237; MetaNetX MNXR32670

47. O-Phospho-4-hydroxy-L-threonine:2-oxoglutarate aminotransferase (OHPBAT), EC 2.6.1.52
   2 Oxoglutarate + 4 Phosphonooxy threonine <=> L Glutamate + 2 Oxo 3 hydroxy 4 phosphobutanoate  (cytosol_0)
   Genes: CLO1313_RS09770_CDS_1 [CLO1313_RS09770]
   Rhea 16573, 16574, 16575, 16576; KEGG R05085; MetaNetX MNXR32039

48. Uroporphyrinogen methyltransferase (UPP3MT), EC 2.1.1.107
   2 S Adenosyl L methionine + UroporphyrinogenIII => H plus + 2 S Adenosyl homocysteine + Dihydrosirohydrochlorin C42H40N4O16  (cytosol_0)
   Genes: CLO1313_RS00590_CDS_1 [CLO1313_RS00590]
   KEGG R03194; MetaNetX MNXR32574

49. Sirohydrochlorin dehydrogenase (NAD) (SHCHD2), EC 1.3.1.76
   NAD + Dihydrosirohydrochlorin C42H40N4O16 => 2 H plus + NADH + Sirochlorin  (cytosol_0)
   Genes: CLO1313_RS00580_CDS_1 [CLO1313_RS00580]
   KEGG R03947; MetaNetX MNXR32398

50. Dihydroneopterin aldolase reversible (DHNPA2r), EC 4.1.2.25
   Dihydroneopterin => 6 hydroxymethyl dihydropterin + Glycolaldehyde  (cytosol_0)
   Genes: CLO1313_RS00875_CDS_1 [CLO1313_RS00875]
   Rhea 10540, 10541, 10542, 10543; KEGG R03504; MetaNetX MNXR1567

51. Quinolinate synthase (QULNS), EC 2.5.1.72
   Glycerone phosphate + Iminoaspartate => Phosphate + 2 H2O + H plus + Quinolinate  (cytosol_0)
   Genes: CLO1313_RS15340_CDS_1 [CLO1313_RS15340]
   Rhea 25888, 25889, 25890, 25891; KEGG R04292; MetaNetX MNXR55871

52. 4-Hydroxy-L-threonine synthase (4HTHRS), EC 4.2.3.1
   H2O + 4 Phosphonooxy threonine => Phosphate + 4 Hydroxy L threonine  (cytosol_0)
   Genes: CLO1313_RS04450_CDS_1 [CLO1313_RS04450]
   Rhea 30659, 30660, 30661, 30662; KEGG R05086; MetaNetX MNXR239

53. 4-(cytidine 5'-diphospho)-2-C-methyl-D-erythritol kinase (CDPMEK), EC 2.7.1.148
   ATP + 4 cytidine5 diphospho 2 C methyl D erythritol => H plus + ADP + 2 phospho 4 cytidine5 diphospho 2 C methyl D erythritol  (cytosol_0)
   Genes: CLO1313_RS00180_CDS_1 [CLO1313_RS00180]
   Rhea 18437, 18438, 18439, 18440; KEGG R05634; MetaNetX MNXR1102

54. Oxygen Independent coproporphyrinogen-III oxidase (CPPPGO2), EC 1.3.99.22
   2 S Adenosyl L methionine + CoproporphyrinogenIII => 2 CO2 + 2 L Methionine + ProtoporphyrinogenIX + 2 5 Deoxyadenosine  (cytosol_0)
   Genes: CLO1313_RS04760_CDS_1 [CLO1313_RS04760] or CLO1313_RS04670_CDS_1 [CLO1313_RS04670] or CLO1313_RS00715_CDS_1 [CLO1313_RS00715] or CLO1313_RS00720_CDS_1 [CLO1313_RS00720] or CLO1313_RS00725_CDS_1 [CLO1313_RS00725] or CLO1313_RS00740_CDS_1 [CLO1313_RS00740] or CLO1313_RS00790_CDS_1 [CLO1313_RS00790] or CLO1313_RS03205_CDS_1 [CLO1313_RS03205] or CLO1313_RS03390_CDS_1 [CLO1313_RS03390] or CLO1313_RS03805_CDS_1 [CLO1313_RS03805] or CLO1313_RS04845_CDS_1 [CLO1313_RS04845] or CLO1313_RS05555_CDS_1 [CLO1313_RS05555] or CLO1313_RS05685_CDS_1 [CLO1313_RS05685] or CLO1313_RS06535_CDS_1 [CLO1313_RS06535] or CLO1313_RS06655_CDS_1 [CLO1313_RS06655] or CLO1313_RS08610_CDS_1 [CLO1313_RS08610] or CLO1313_RS09175_CDS_1 [CLO1313_RS09175] or CLO1313_RS10105_CDS_1 [CLO1313_RS10105] or CLO1313_RS10520_CDS_1 [CLO1313_RS10520] or CLO1313_RS11845_CDS_1 [CLO1313_RS11845] or CLO1313_RS12830_CDS_1 [CLO1313_RS12830]
   Rhea 15425, 15426, 15427, 15428; KEGG R06895; MetaNetX MNXR1273

55. 3,4-Dihydroxy-2-butanone-4-phosphate synthase (DB4PS), EC 4.1.99.12
   D Ribulose5 phosphate => H plus + Formate + 3 4 dihydroxy 2 butanone4 phosphate  (cytosol_0)
   Genes: CLO1313_RS10775_CDS_1 [CLO1313_RS10775]
   KEGG R07281; MetaNetX MNXR55201

56. Erythrose 4-phosphate dehydrogenase (E4PD), EC 1.2.1.72
   H2O + NAD + D Erythrose4 phosphate => 2 H plus + NADH + 4 Phosphoerythronate  (cytosol_0)
   Genes: Unknown [U]
   KEGG R01825

57. Erythronate 4-phosphate (4per) dehydrogenase (PERD), EC 1.1.1.290
   NAD + 4 Phosphoerythronate => H plus + NADH + 2 Oxo 3 hydroxy 4 phosphobutanoate  (cytosol_0)
   Genes: Unknown [U]
   KEGG R04210

58. Riboflavin synthase (RBFSb), EC 2.5.1.9
   2 6 7 Dimethyl 8 1 D ribityllumazine => Riboflavin + 4 1 D Ribitylamino 5 aminouracil  (cytosol_0)
   Genes: CLO1313_RS10780_CDS_1 [CLO1313_RS10780]
   Rhea 20772, 20773, 20774, 20775; KEGG R00066; MetaNetX MNXR4584

59. Riboflavin kinase (RBFK), EC 2.7.1.26
   ATP + Riboflavin => H plus + ADP + FMN  (cytosol_0)
   Genes: CLO1313_RS06245_CDS_1 [CLO1313_RS06245] or CLO1313_RS06260_CDS_1 [CLO1313_RS06260]
   Rhea 14357, 14358, 14359, 14360; KEGG R00549; MetaNetX MNXR55877

60. FMN adenylyltransferase (FMNAT), EC 2.7.7.2
   ATP + FMN => PPi + FAD  (cytosol_0)
   Genes: CLO1313_RS06245_CDS_1 [CLO1313_RS06245]
   Rhea 17237, 17238, 17239, 17240; KEGG R00161; MetaNetX MNXR55426

61. GTP cyclohydrolase I (GTPCI), EC 3.5.4.16
   H2O + GTP => H plus + Formate + 7 8 Dihydroneopterin 3 triphosphate  (cytosol_0)
   Genes: CLO1313_RS14615_CDS_1 [CLO1313_RS14615]
   KEGG R00424

62. Nicotinamide-nucleotide adenylyltransferase (NMNAT), EC 2.7.7.1, 2.7.7.18
   ATP + Nicotinamide ribonucleotide => PPi + NAD  (cytosol_0)
   Genes: CLO1313_RS05180_CDS_1 [CLO1313_RS05180]
   Rhea 21360, 21361, 21362, 21363; KEGG R00137; MetaNetX MNXR3827

63. Nmn hydrolysis (NMNR), EC 3.1.3.5
   H2O + Nicotinamide ribonucleotide => Phosphate + N Ribosylnicotinamide  (cytosol_0)
   Genes: CLO1313_RS15375_CDS_1 [CLO1313_RS15375]
   Rhea 30815, 30816, 30817, 30818; KEGG R02323; MetaNetX MNXR15016

64. Ribosylnicotinamide kinase (RNMK), EC 2.7.1.22
   ATP + N Ribosylnicotinamide => H plus + ADP + Nicotinamide ribonucleotide  (cytosol_0)
   Genes: CLO1313_RS01855_CDS_1 [CLO1313_RS01855]
   KEGG R02324